UREA CYCLE in an organism or community that the file does not name
Subsystem of Skeletal Muscle ['T3(81448)'] (ACabbia/tissueModels-distance), a genome-scale metabolic model of an organism or community that the file does not name. It holds 4 reactions and 2 genes.
The model file names no subsystems; reactions are grouped by the subsystem or pathway that their identifiers have in BiGG, VMH, KEGG or MetaCyc, so a group may be only a fragment of its pathway.

- L-glutamic 5-semialdehyde + H2O + NAD(1-) <-> L-glutamate(1-) + 2 H+ + NADH(2-) in the mitochondrion. L-Glutamate 5-semialdehyde:NAD+ oxidoreductase Arginine and proline metabolism EC:1.5.1.12 (EC 1.2.1.88), encoded by HGNC:406.
- L-glutamine + pyruvate -> 2-oxoglutaramate + L-alanine in the cytoplasm. L-Glutamine:pyruvate aminotransferase Glutamate metabolism EC:2.6.1.15, no gene assigned.
- L-glutamine + pyruvate -> 2-oxoglutaramate + L-alanine in the mitochondrion. L-Glutamine:pyruvate aminotransferase Glutamate metabolism EC:2.6.1.15, no gene assigned.
- 2-oxoglutaramate + H2O -> 2-oxoglutarate(2-) + ammonium in the mitochondrion. 2-Oxoglutaramate amidohydrolase Glutamate metabolism EC:3.5.1.3 (EC 3.5.1.111), encoded by HGNC:29878.